2702.169 (emmamglass/Gardnerella_Pangenome): Reactions with no subsystem
Organism: Gardnerella vaginalis
96 reactions and 67 genes.
Identifiers like gvg:HMPREF0421_21326 are KEGG genes, often of other species, which seem to stand in for this genome's matching genes.

reaction | equation | compartment | EC | gene rule | PMID
Glucose 6-Phosphate Dehydrogenase (G6P-A) | 6-O-phosphonato-alpha-D-glucopyranose + NADP <-> NADPH + H+ + 6-phospho-D-glucono-1-5-lactone | cytosol | 1.1.1.49 | gvg:HMPREF0421_21326 | -
N-Acetylmuramoyl-Ala amidohydrolase | N-Acetylmuramoyl-Ala + H2O <-> N-Acetyl-D-muramoate + L-Alanine | cytosol | 3.5.1.28 | lagl:BEN83_03485 or aft:BBF96_05200 or aur:HMPREF9243_1865 or cth:Cthe_0605 | -
Protein biosynthesis | 0.5 L-Asparagine + 0.5 L-Alanine + 0.25 L-Arginine + 0.5 L-Aspartate + 0.05 L-Cysteine + 0.25 L-Glutamine + 0.5 L-Glutamate + 0.5 Glycine + 0.05 L-Histidine + 0.5 L-Isoleucine + 0.5 L-Leucine + 0.5 L-Lysine + 0.25 L-Methionine + 0.5 L-Phenylalanine + 0.25 L-Proline + 0.5 L-Serine + 0.5 L-Threonine + 0.05 L-Tryptophan + 0.25 L-Tyrosine + 0.5 L-Valine + H2O + 20 ATP -> Protein biosynthesis + 20 ADP + 20 Phosphate | cytosol | - | - | -
Biomass Reaction | 0.4 Protein biosynthesis + 0.15 RNA transcription + 0.05 DNA replication + 0.05 Lipid + 0.2 Cofactor Pool + 20 H2O + 20 ATP -> Biomass + 20 ADP + 20 Phosphate | cytosol | - | - | -
Protein synthesis (B. subtilis) | 0.4928 L-Glutamate + 0.7723 Glycine + 0.5051 L-Alanine + 0.6114 L-Lysine + 0.2801 L-Aspartate + 0.3653 L-Arginine + 0.4928 L-Glutamine + 0.4091 L-Serine + 0.2145 L-Methionine + 0.1028 L-Tryptophan + 0.3329 L-Phenylalanine + 0.2097 L-Tyrosine + 0.1073 L-Cysteine + 0.6555 L-Leucine + 0.1546 L-Histidine + 0.3041 L-Proline + 0.2801 L-Asparagine + 0.5807 L-Valine + 0.3526 L-Threonine + 0.5107 L-Isoleucine <-> Protein | cytosol | - | - | -
rxn05787 | Protein <-> L-Glutamyl-tRNA-Glu | cytosol | - | - | -
Glutamyl-tRNA synthetase, mitochondrial | ATP + L-Glutamate <-> PPi + AMP + L-Glutamyl-tRNA-Glu | cytosol | - | - | -
L Glutamate Trna Glu Ligase Amp Forming | 33 ATP + 26 L-Glutamate + 12 tRNA-Glu <-> 22 PPi + 43 AMP + 39 H+ + 6 L-Glutamyl-tRNA-Glu | cytosol | - | - | -
Pled | 2 GTP <-> cdiGMP + 2 PPi + 2 H+ | cytosol | 2.7.7.65 | eaa:I862_02625 or bsed:DN745_08300 or mbu:Mbur_1899 or bmx:BMS_2753 or gba:J421_2715 or pcay:FRD00_28285 | -
Atp R Mevalonate 5 Phosphotransferase | 2 Mevalonic acid + 9 ATP -> 9 5-phosphomevalonate + 9 ADP + 11 H+ | cytosol | - | gvh:HMPREF9231_0383 | -
3'(2'),5'-BISPHOSPHATE-NUCLEOTIDASE-RXN | Adenosine 3-5-bisphosphate + H2O -> Phosphate + AMP | cytosol | 3.1.3.7 | gvg:HMPREF0421_20492 or dal:Dalk_2742 or kst:KSMBR1_2007 | -
CTP,CTP,ATP:tRNA cytidylyl,cytidylyl,adenylyltransferase | tRNA precursor + ATP + 2 CTP <-> tRNA with a 3' CCA end + 3 PPi | cytosol | 2.7.7.72 | chu:CHU_2535 | -
ATP:tRNA adenylyltransferase | tRNA with a 3' CC + ATP <-> PPi + H+ + tRNA with a 3' CCA end | cytosol | 2.7.7.72 | chu:CHU_2535 | -
CTP:tRNA cytidylyltransferase | CTP + tRNA precursor <-> tRNA with a 3' cytidine + PPi | cytosol | 2.7.7.72 | chu:CHU_2535 | -
CTP:tRNA cytidylyltransferase | CTP + tRNA with a 3' cytidine <-> tRNA with a 3' CC + PPi + H+ | cytosol | 2.7.7.72 | chu:CHU_2535 | -
Cyanoglycoside glucohydrolase | Cyanoglycoside + H2O <-> Cyanohydrin + D-Glucose | cytosol | 3.2.1.21 | now:GBF35_11770 or noa:BKM31_32915 | -
B-Galactosidase | Galactose + D-Glucose -> LACT + H2O | cytosol | 3.2.1.108, 3.2.1.23 | alus:STSP2_02529 or gvg:HMPREF0421_21247 or gvh:HMPREF9231_1385 or lrs:PX52LOC_03356 | -
Dolichyl-Diphosphooligosaccharide:Protein-L-Asparagine Oligopolysaccharidotransferase | Protein asparagine + Oligosaccharide-PP-Dol <-> Glycoprotein with the oligosaccharide chain attached by N-glycosyl linkage to protein L-asparagine + Dolichyl diphosphate | cytosol | 2.4.1.119, 2.4.99.18 | ndv:NDEV_0103 | -
acyl-ACP:1-acyl-sn-glycerol-3-phosphate 2-O-acyltransferase | Acyl-[acyl-carrier protein] + 1-Acyl-sn-glycerol 3-phosphate <-> 1,2-diacyl-sn-glycerol 3-phosphate + ACP | cytosol | 2.3.1.51 | aey:CDG81_06980 or gvg:HMPREF0421_20601 | -
glycoprotein-phosphatidylinositol phosphatidohydrolase | H2O <-> 1,2-diacyl-sn-glycerol 3-phosphate | cytosol | 3.1.4.50 | - | -
Butyryl [Acyl Carrier Protein] Malonyl [Acyl Carrier Protein] C Acyltransferase Decarboxylating | 18 H+ + 15 Butyryl-ACP + 4 Malonyl-acyl-carrierprotein- <-> 4 CO2 + 4 3-Oxohexanoyl-[acp] + 15 ACP | cytosol | - | - | -
glycerol-3-phosphate acyltransferase (C14:0) | Glycerol-3-phosphate + Myristoyl-ACP <-> 1-tetradecanoyl-sn-glycerol 3-phosphate + ACP | cytosol | 2.3.1.15 | - | -
1-tetradecanoyl-sn-glycerol 3-phosphate O-acyltransferase (n-C14:0) | 1-tetradecanoyl-sn-glycerol 3-phosphate + H+ + Myristoyl-ACP <-> 1,2-ditetradecanoyl-sn-glycerol 3-phosphate + ACP | cytosol | 2.3.1.51 | - | -
CDP-Diacylglycerol pyrophostatase (n-C14:0) | CDP-1,2-ditetradecanoylglycerol + H2O <-> CMP + H+ + 1,2-ditetradecanoyl-sn-glycerol 3-phosphate | cytosol | 3.6.1.26 | - | -
diacylglycerol kinase (n-C14:0) | 1,2-Diacyl-sn-glycerol ditetradecanoyl + ATP <-> ADP + 1,2-ditetradecanoyl-sn-glycerol 3-phosphate | cytosol | 2.7.1.107 | - | -
Udp-Glucose:1,2-Diacyl-3-O-(Alpha-D-Glucopyranosyl)-Sn-Glycerol (1->2) Glucosyltransferase | 1,2-Diacyl-3-O-(alpha-D-glucopyranosyl)-sn-glycerol + UDP-glucose <-> Glcalpha1->2Glcalpha1->3acyl2Gro + UDP | cytosol | 2.4.1.208 | fma:FMG_0874 | -
biotin carboxylase | Holo-[carboxylase] + ATP + H2CO3 <-> Carboxybiotin-carboxyl-carrier protein + ADP + Phosphate + H+ | cytosol | 6.3.4.14 | gvg:HMPREF0421_21230 | -
1,4-alpha-glucan branching enzyme / starch branching enzyme class II (SBE2-1) | 2 Amylose <-> Starch | cytosol | 2.4.1.18 | gvh:HMPREF9231_0586 | -
[matodextrin has been excluded, C unbalanced]beta-amylase (BMY1) / 1,4-alpha-D-glucan maltohydrolase | H2O + Starch <-> Maltose | cytosol | 3.2.1.2 | gvg:HMPREF0421_20579 or gvh:HMPREF9231_1307 or gvg:HMPREF0421_20921 or gvg:HMPREF0421_20224 | -
Alpha-Amylase, Amy3, Putative / 1,4-Alpha-D-Glucan Glucanohydrolase, Putative | Starch <-> Dextrin | cytosol | 3.2.1.1 | gvg:HMPREF0421_20579 or gvh:HMPREF9231_1307 | -
Isomaltase | 2 H2O + Dextrin <-> 2 ALPHA-D-GLUCOSE | cytosol | 3.2.1.10 | gvg:HMPREF0421_20204 | -
R06199 | H2O + Dextrin <-> ALPHA-D-GLUCOSE | cytosol | 3.2.1.10, 3.2.1.3 | gvg:HMPREF0421_20204 | -
ADP Glucose Pyrophosphorylase | 50 ATP + 50 Glucose-1-phosphate <-> 50 ADP + 50 PPi + Starch | cytosol | 2.7.7.27 | - | -
2-dehydro-L-idonate:NADP+ 5-oxidoreductase | 2-Dehydro-D-galactonate + NADP <-> 2,5-diketo-D-gluconate + NADPH + H+ | cytosol | 1.1.1.274 | gvg:HMPREF0421_20375 | -
Os03g0599800 protein | UDP-L-arabinofuranose <-> UDP-L-arabinose | cytosol | 5.4.99.30 | lacy:A4V08_23345 or gvg:HMPREF0421_20414 | -
ATP:adenylylsulfate 3'-phosphotransferase | Adenylylselenate + ATP <-> 3'-Phosphoadenylylselenate + ADP + H+ | cytosol | 2.7.1.25 | abq:ABAZ39_06030 or rpe:RPE_1761 or gak:X907_0578 or pmob:HG718_01310 or azt:TSH58p_03810 | -
L-lysine:[tRNA(Ile2)]-cytidine34 ligase (AMP-forming) | [tRNA(Ile2)]-cytidine34 + L-Lysine + ATP <-> [tRNA(Ile2)]-lysidine34 + H2O + PPi + AMP | cytosol | 6.3.4.19 | dge:Dgeo_0991 or gvh:HMPREF9231_1115 | -
dTDPglucose 4-epimerase | dTDPglucose <-> dTDP-galactose | cytosol | 5.1.3.2 | con:TQ29_09885 or gvg:HMPREF0421_21174 | -
(Deoxyribonucleotide)n:5'-phospho-(deoxyribonucleotide)m ligase (AMP-forming, NMN-forming) | DNA 5'-phosphate + NAD <-> DNA + AMP + Nicotinamide ribonucleotide | cytosol | 6.5.1.2 | rum:CK1_05510 or gvg:HMPREF0421_20836 | -
(Deoxyribonucleotide)n:5'-phospho-(deoxyribonucleotide)m ligase (AMP-forming) | DNA 5'-phosphate + ATP <-> PPi + AMP + DNA | cytosol | 6.5.1.1 | pek:FFJ24_021275 | -
Se-Adenosylselenohomocysteine hydrolase | Se-Adenosylselenohomocysteine + H2O <-> Selenohomocysteine + Adenosine | cytosol | 3.3.1.1 | gvh:HMPREF9231_1173 | -
Monocarboxylic acid amide amidohydrolase | Monocarboxylic acid amide + H2O <-> Carboxylic acid + NH3 | cytosol | 3.5.1.4 | vei:Veis_0353 or lagg:B0E33_10030 | -
ATP:N-acetyl-D-glucosamine 1-phosphotransferase | ATP + N-Acetyl-beta-D-glucosamine <-> 2-acetamido-2-deoxy-1-O-phosphonato-alpha-D-glucopyranose + ADP + H+ | cytosol | 2.7.1.162 | mro:MROS_1678 | -
Fructokinase | ATP + D-Fructose <-> ADP + H+ + D-fructose-6-phosphate | cytosol | 2.7.1.1, 2.7.1.4 | gvh:HMPREF9231_0350 | -
R05617_c | 14 Farnesylfarnesylgeraniol + 37 1-4-Dihydroxy-2-naphthoate <-> 27 CO2 + 14 PPi + 135 H+ + 47 2dmmq7 | cytosol | - | gvh:HMPREF9231_0993 | -
(S)-2-Aceto-2-hydroxybutanoate pyruvate-lyase (carboxylating) | 2-Oxobutyrate + 2-Hydroxyethyl-ThPP <-> 2-Aceto-2-hydroxybutanoate + TPP | cytosol | 2.2.1.6 | gvh:HMPREF9231_0674 | -
(S)-2-Acetolactate pyruvate-lyase (carboxylating) | 2-Hydroxyethyl-ThPP + Pyruvate <-> (2S)-2-hydroxy-2-methyl-3-oxobutanoate + TPP | cytosol | 2.2.1.6 | gvh:HMPREF9231_0674 | -
2-Acetolactate pyruvate-lyase (carboxylating) | Pyruvate + 2-Hydroxyethyl-ThPP <-> TPP + ALCTT | cytosol | 2.2.1.6 | gvh:HMPREF9231_0674 | -
tRNA-guanine:queuine tRNA-ribosyltransferase | Base Q + tRNA guanine <-> tRNA queuine + Guanine | cytosol | 2.4.2.29 | gvh:HMPREF9231_0066 | -
O3-Acetyl-L-serine acetate-lyase (adding hydrogen sulfide) | H2S2O3 + O-Acetyl-L-serine + trdrd <-> Sulfite + Acetate + H+ + L-Cysteine + trdox | cytosol | 2.5.1.47, 2.5.1.49 | gvh:HMPREF9231_0553 or pfla:Pflav_073950 | -
Threonine dehydrogenase | H2O + NAD + L-Threonine <-> NADH + Acetate + Glycine + 2 H+ | cytosol | - | - | -
tRNA uridine 5-carboxymethylaminomethyl modification | 5-Formyltetrahydrofolate + tRNA containing s2U + Glycine + AH2 <-> tRNA containing cnm5s2U + H2O + Tetrahydrofolate + A | cytosol | - | stem:CLM74_21280 or drm:Dred_3324 | -
R02818 | L-Cysteine -> L-Serine | cytosol | - | - | -
L-serine:tRNASec ligase (AMP-forming) | tRNA(Sec) + ATP + L-Serine <-> L-Seryl-tRNA(Sec) + 2 ADP + PPi + AMP | cytosol | 6.1.1.11 | gvg:HMPREF0421_20415 | -
Phosphatidylserine Synthase, Yeast-Specific | L-Serine + 0.01 CDP-diacylglycerol <-> CMP + H+ + 0.01 ps_BS | cytosol | - | - | -
biotin synthase (ala-L producing) | Dethiobiotin + L-Cysteine -> L-Alanine + 2 H+ + BIOT | cytosol | - | - | -
Cofactor Pool | 0.005 ABEE + 0.005 Ca2+ + 0.005 Fe2+ + 0.005 BIOT + 0.005 PAN + 0.005 Pyridoxol + 0.005 Folate + 0.005 Nicotinamide + 0.005 Riboflavin + 0.005 Thiamin + 0.005 Co2+ + 0.005 Mn2+ + 0.005 Mg + 0.005 Na+ + 0.005 K+ + 0.005 Cl- + 0.005 Acetyl-CoA + 0.0005 CoA + 0.0005 FAD + 0.005 NAD + 0.005 NADH + 0.005 NADP + 0.005 NADPH + 0.005 ATP + 0.005 ADP + 0.5 Phosphate + 0.005 PPi + 0.005 GTP + 0.005 GDP -> Cofactor Pool | cytosol | - | - | -
Atp:L-Selenomethione S-Adenosyltransferase | H2O + ATP + Selenomethionine <-> Se-Adenosylselenomethionine + Phosphate + PPi + H+ | cytosol | 2.5.1.6 | gvh:HMPREF9231_0802 | -
Phosphatidylglycerol synthase (n-C14:0) | CDP-1,2-ditetradecanoylglycerol + Glycerol-3-phosphate <-> Phosphatidylglycerophosphate ditetradecanoyl + CMP | cytosol | 2.7.8.5 | - | -
Lipid composition | 0.005 Diglucosyl-1,2 dipalmitoylglycerol + 0.005 Diglucosyl-1,2 dimyristoylglycerol + 0.005 Monoglucosyl-1,2 dimyristoylglycerol + 0.005 Phosphatidylglycerophosphate ditetradecanoyl + 0.005 Phosphatidylglycerophosphate dihexadecanoyl + 0.005 Phosphatidylglycerol dioctadecanoyl + 0.005 Monoglucosyl-1,2 dipalmitoylglycerol -> Lipid | cytosol | - | - | -
rxn06477 | Cycloartenol <-> Zymosterol | cytosol | - | - | -
rxn03190 | 2 CO2 + Zymosterol -> 6 NADPH + 6 O2 + 6 H+ | cytosol | 1.1.1.170, 1.1.1.270, 1.14.13.72 | - | -
Lysdh | NAD + L-Lysine -> NADH + NH3 + 2 H+ + delta1-Piperideine-6-L-carboxylate | cytosol | 1.4.1.18 | - | -
dihydrodipicolinate reductase | delta1-Piperideine-6-L-carboxylate + NADP -> Dihydrodipicolinate + NADPH + H+ | cytosol | - | - | -
DIHYDRODIPICSYN-RXN | Dihydrodipicolinate -> Pyruvate + L-Aspartate4-semialdehyde | cytosol | - | - | -
Pyridoxal 5'-Phosphate Synthase (Glutamine Hydrolyzing) | NH3 + ribose-5-phosphate + Glyceraldehyde3-phosphate -> 4 H2O + Phosphate + Pyridoxal phosphate + H+ | cytosol | 4.3.3.6 | - | -
Urea Amidohydrolase | 2 H2O + 2 Urea -> 2 CO2 + 3 NH3 | cytosol | - | - | -
rxn06999 | Phosphatidylethanolamine <-> 1,2-Diacyl-sn-glycerol | cytosol | 2.7.-.- | - | -
UGT2_BS | 3 UDP-glucose + 0.01 1,2-Diacyl-sn-glycerol <-> 0.01 t12dg_BS + 3 UDP + 3 H+ | cytosol | - | - | -
UDP-glucosyltransferase (triglucosyl) | d12dg_BS + UDP-glucose <-> UDP + H+ + t12dg_BS | cytosol | - | - | -
UDP-glucosyltransferase (monoglucosyl) | UDP-glucose + 1,2-Diacyl-sn-glycerol <-> UDP + H+ + m12dg_BS | cytosol | - | - | -
UDP-glucosyltransferase (diglucosyl) | m12dg_BS + UDP-glucose <-> UDP + H+ + d12dg_BS | cytosol | - | - | -
DNA replication | dATP + 0.5 dCTP + TTP + 0.5 dGTP + 4 ATP + H2O -> DNA replication + 4 ADP + 4 Phosphate + PPi | cytosol | - | - | -
Minor Teichoic Acid Synthesis (N=30) | 30 UDP-N-acetyl-D-galactosamine + 30 H2O + 30 UDP-glucose <-> tcam + 30 UDP + 60 H+ + 30 UMP | cytosol | - | - | -
TECA4S | H2O + 30 UDP-glucose + 30 UDP-N-acetyl-D-galactosamine <-> 30 UDP + 30 H+ + 30 UMP + tcam | cytosol | - | - | -
Phosphatidylglycerol synthase (n-C16:0) | CDP-1,2-dihexadecanoylglycerol + Glycerol-3-phosphate <-> Phosphatidylglycerophosphate dihexadecanoyl + CMP | cytosol | 2.7.8.5 | - | -
rxn07060 | H2O -> L-Serine | cytosol | 3.2.1.110 | - | -
2-(S-Glutathionyl)acetyl chloride:glutathione R-transferase | GSH + 2-(S-Glutathionyl)acetyl chloride <-> 2-(S-Glutathionyl)acetyl glutathione | cytosol | 2.5.1.18 | - | -
myristoyl-UDP-glucosyltransferase (monoglucosyl) | UDP-glucose + 1,2-Diacyl-sn-glycerol ditetradecanoyl <-> UDP + Monoglucosyl-1,2 dimyristoylglycerol | cytosol | - | - | -
myristoyl-UDP-glucosyltransferase (diglucosyl) | UDP-glucose + Monoglucosyl-1,2 dimyristoylglycerol <-> UDP + Diglucosyl-1,2 dimyristoylglycerol | cytosol | - | - | -
acyl-CoA:malonyl-CoA C-acyltransferase (decarboxylating, oxoacyl- | Dihydromonacolin L -> 11 NADPH + S-Adenosyl-L-methionine + Acetyl-CoA + 10 H+ + 8 Malonyl-CoA | cytosol | 2.3.1.161 | - | -
S-adenosyl-L-methionine:rRNA (guanine-N2-)-methyltransferase | rRNA + S-Adenosyl-L-methionine <-> rRNA containing N2-methylguanine + S-Adenosyl-homocysteine | cytosol | 2.1.1.171, 2.1.1.172, 2.1.1.173 | gvg:HMPREF0421_21145 or dsf:UWK_00711 or gvg:HMPREF0421_20525 or lxy:O159_26620 | -
S-Adenosyl-L-methionine:tRNA (guanine-N1-)-methyltransferase | tRNA guanine + S-Adenosyl-L-methionine <-> tRNA containing N1-methylguanine + S-Adenosyl-homocysteine + H+ | cytosol | - | gvg:HMPREF0421_21144 | -
Fatty acid oxidation (octadecanoate:ubiquinone) | 8 H2O + ATP + 8 NAD + 9 CoA + ocdca + 8 Ubiquinone-8 <-> 8 NADH + PPi + AMP + 9 Acetyl-CoA + 9 H+ + 8 Ubiquinol-8 | cytosol | - | - | -
Fatty acid oxidation (octadecanoate) | 8 FADH2 + 8 NADH + PPi + AMP + 9 Acetyl-CoA + 9 H+ -> 8 H2O + ATP + 8 NAD + 9 CoA + 8 FAD + ocdca | cytosol | - | - | -
Phospholipase A2 (phosphatidate, n-C18:0) (periplasm) | H2O + 1,2-dioctadecanoyl-sn-glycerol 3-phosphate <-> ocdca + 2 H+ + 1-octadecanoyl-sn-glycerol 3-phosphate | cytosol | 3.1.1.4 | - | -
CDP diacylglycerol inositon 3-phosphatidyltransferase | L-Inositol + CDP-1,2-dihexadecanoylglycerol <-> CMP + H+ + 1-Phosphatidyl-myo-inositol | cytosol | - | - | -
phospholipase C | H2O + 1-Phosphatidyl-myo-inositol <-> H+ + Inositol 1-phosphate + 1,2-Diacyl-sn-glycerol dihexadecanoyl | cytosol | - | - | -
palmitoyl-UDP-glucosyltransferase (monoglucosyl) | 1,2-Diacyl-sn-glycerol dihexadecanoyl + UDP-glucose <-> Monoglucosyl-1,2 dipalmitoylglycerol + UDP | cytosol | - | - | -
palmitoyl-UDP-glucosyltransferase (diglucosyl) | UDP-glucose + Monoglucosyl-1,2 dipalmitoylglycerol <-> UDP + Diglucosyl-1,2 dipalmitoylglycerol | cytosol | - | - | -
RNA transcription | 0.5 CTP + 0.5 UTP + 2 ATP + 0.5 GTP + H2O -> RNA transcription + 2 ADP + 2 Phosphate + PPi | cytosol | - | - | -
Sulfite Reductase (NADPH) | 3 NADP + H2S -> 3 NADPH + 3 H+ + Sulfite | cytosol | 1.8.1.2 | - | -
cardiolipin synthase (periplasmic, n-C18:0) | 2 Phosphatidylglycerol dioctadecanoyl <-> cardiolipin tetraoctadecanoyl + Glycerol | cytosol | - | - | -
cardiolipin hydrolase (periplasm, n-C18:0) | cardiolipin tetraoctadecanoyl + H2O <-> 1,2-dioctadecanoyl-sn-glycerol 3-phosphate + Phosphatidylglycerol dioctadecanoyl | cytosol | - | - | -
rxn41785_c | NAD + 2 Formate + 2 Oxidized-ferredoxins <-> NADH + 2 CO2 + H+ + 2 Reduced-ferredoxins | cytosol | 1.17.1.11 | - | -
rxn41598_c | 40 H2O + 40 ATP + N2 + 12 Reduced-ferredoxins <-> 40 ADP + 40 Phosphate + 2 NH3 + 26 H+ + 3 H2 + 12 Oxidized-ferredoxins | cytosol | 1.18.6.2 | - | -

Genes: gvg:HMPREF0421_21326, lagl:BEN83_03485, aft:BBF96_05200, aur:HMPREF9243_1865, cth:Cthe_0605, eaa:I862_02625, bsed:DN745_08300, mbu:Mbur_1899, bmx:BMS_2753, gba:J421_2715, pcay:FRD00_28285, gvh:HMPREF9231_0383, gvg:HMPREF0421_20492, dal:Dalk_2742, kst:KSMBR1_2007, gvg:HMPREF0421_21145, dsf:UWK_00711, gvg:HMPREF0421_20525, lxy:O159_26620, chu:CHU_2535, now:GBF35_11770, noa:BKM31_32915, ndv:NDEV_0103, aey:CDG81_06980, gvg:HMPREF0421_20601, fma:FMG_0874, gvg:HMPREF0421_21144, gvg:HMPREF0421_21230, gvh:HMPREF9231_0586, gvg:HMPREF0421_20375, alus:STSP2_02529, gvg:HMPREF0421_21247, gvh:HMPREF9231_1385, lrs:PX52LOC_03356, gvg:HMPREF0421_20579, gvh:HMPREF9231_1307, gvg:HMPREF0421_20921, gvg:HMPREF0421_20224, gvg:HMPREF0421_20204, lacy:A4V08_23345, gvg:HMPREF0421_20414, gvg:HMPREF0421_20415, abq:ABAZ39_06030, rpe:RPE_1761, gak:X907_0578, pmob:HG718_01310, azt:TSH58p_03810, dge:Dgeo_0991, gvh:HMPREF9231_1115, con:TQ29_09885, gvg:HMPREF0421_21174, rum:CK1_05510, gvg:HMPREF0421_20836, stem:CLM74_21280, drm:Dred_3324, gvh:HMPREF9231_1173, vei:Veis_0353, lagg:B0E33_10030, mro:MROS_1678, gvh:HMPREF9231_0350, gvh:HMPREF9231_0993, gvh:HMPREF9231_0674, gvh:HMPREF9231_0066, gvh:HMPREF9231_0553, pfla:Pflav_073950, gvh:HMPREF9231_0802, pek:FFJ24_021275